AGORA2 Klebsiella pneumoniae subsp pneumoniae KPNIH21: Citric acid cycle
Organism: Klebsiella pneumoniae subsp pneumoniae KPNIH21
25 reactions and 50 genes.
Reactions are grouped by the subsystem they have in other AGORA2 strains.

1. aconitase (half-reaction A, Citrate hydro-lyase), EC 4.2.1.3
   Citrate <=> cis-Aconitate + H2O  (cytoplasm)
   Genes: KPNIH21_RS09695 or (KPNIH21_RS10135 and unknown gene)

2. aconitase (half-reaction B, Isocitrate hydro-lyase), EC 4.2.1.3
   cis-Aconitate + H2O <=> Isocitrate  (cytoplasm)
   Genes: KPNIH21_RS09695 or (unknown gene and KPNIH21_RS10135)

3. isocitrate dehydrogenase NAD irreversible
   Isocitrate + NAD+ => 2-Oxoglutarate + CO2 + NADH  (cytoplasm)

4. isocitrate dehydrogenase (NADP), EC 1.1.1.42
   Isocitrate + NADP+ <=> 2-Oxoglutarate + CO2 + NADPH  (cytoplasm)

5. 2-oxoglutarate dehydrogenase, EC 1.2.4.2
   2-Oxoglutarate + H+ + Thiamine diphosphate => 3-Carboxy-1-hydroxypropyl-ThPP + CO2  (cytoplasm)
   Genes: KPNIH21_RS27305

6. 3-Carboxy-1-hydroxypropyl-ThPP:lipoamide, EC 1.2.4.2
   3-Carboxy-1-hydroxypropyl-ThPP + lipoamide <=> S-Succinyldihydrolipoamide + Thiamine diphosphate  (cytoplasm)
   Genes: KPNIH21_RS27305

7. Isocitrate lyase, EC 4.1.3.1
   Isocitrate => glyoxylate + Succinate  (cytoplasm)
   Genes: WP_002884570.1 or KPNIH21_RS16040 or WP_029497456.1

8. succinate dehydrogenase, EC 1.3.5.2
   FAD + Succinate <=> FADH2 + Fumarate  (cytoplasm)
   Genes: KPNIH21_RS27285 or KPNIH21_RS27290 or (unknown gene and (KPNIH21_RS01305 or WP_002894951.1 or KPNIH21_RS16690 or KPNIH21_RS27295) and (KPNIH21_RS27300 or KPNIH21_RS16685)) or WP_002885526.1 or KPNIH21_RS16675 or KPNIH21_RS05660 or WP_004152023.1 or KPNIH21_RS16680 or WP_002885530.1

9. fumarate reductase, EC 1.3.99.1
   Fumarate + Menaquinol 8 => Menaquinone 8 + Succinate  (cytoplasm)
   Genes: KPNIH21_RS27295 or KPNIH21_RS16690 or WP_002894951.1 or KPNIH21_RS01305 or (unknown gene and (KPNIH21_RS16675 or WP_002885526.1) and KPNIH21_RS27290 and (WP_002885530.1 or KPNIH21_RS16680) and KPNIH21_RS27285 and (KPNIH21_RS05660 or WP_004152023.1)) or ((KPNIH21_RS27300 or KPNIH21_RS16685) and (KPNIH21_RS27295 or KPNIH21_RS01305 or WP_002894951.1 or KPNIH21_RS16690))

10. Malate dehydrogenase (menaquinone 8 as acceptor), EC 1.1.5.4
   L-malate + Menaquinone 8 => Menaquinol 8 + Oxaloacetate  (cytoplasm)
   Genes: WP_004152242.1 or WP_002912994.1 or KPNIH21_RS05630 or KPNIH21_RS26000

11. Malate Dehydrogenase, EC 1.1.1.299, 1.1.1.37
   L-malate + NAD+ <=> H+ + NADH + Oxaloacetate  (cytoplasm)
   Genes: KPNIH21_RS15150 or WP_002918570.1 or KPNIH21_RS24070 or KPNIH21_RS15150 or WP_002918570.1 or KPNIH21_RS24070

12. ITP oxaloacetate carboxy lyase adding ITP phosphoenolpyruvate forming, irreversible
   ITP(3-) + Oxaloacetate => CO2 + IDP(3-) + Phosphoenolpyruvate  (cytoplasm)
   Genes: KPNIH21_RS08215 or WP_002922591.1

13. Oxaloacetate synthase, reversible, EC 2.3.3.1, 2.3.3.3, 4.1.3.7
   Citrate + CoA + H+ <=> Acetyl-CoA + H2O + Oxaloacetate  (cytoplasm)
   Genes: KPNIH21_RS27280 or KPNIH21_RS13220 or KPNIH21_RS20865 or WP_002914344.1 or KPNIH21_RS09915 or WP_002888490.1

14. phosphoenolpyruvate carboxykinase, EC 4.1.1.49
   ATP + Oxaloacetate => ADP + CO2 + Phosphoenolpyruvate  (cytoplasm)
   Genes: KPNIH21_RS22180 or KPNIH21_RS11565

15. succinate dehydrogenase (irreversible), EC 1.3.5.2
   Ubiquinone-8 + Succinate => Fumarate + Ubiquinol-8  (cytoplasm)
   Genes: KPNIH21_RS27295 or KPNIH21_RS01305 or WP_002894951.1 or KPNIH21_RS16690 or (KPNIH21_RS27285 and (WP_004152023.1 or KPNIH21_RS05660) and unknown gene and (WP_002885526.1 or KPNIH21_RS16675) and KPNIH21_RS27290 and (KPNIH21_RS16680 or WP_002885530.1)) or ((KPNIH21_RS01305 or WP_002894951.1 or KPNIH21_RS16690 or KPNIH21_RS27295) and (KPNIH21_RS27300 or KPNIH21_RS16685))

16. fumarate reductase, EC 1.3.99.1
   2-Demethylmenaquinol 8 + Fumarate => 2-Demethylmenaquinone 8 + Succinate  (cytoplasm)
   Genes: KPNIH21_RS27295 or KPNIH21_RS16690 or KPNIH21_RS01305 or WP_002894951.1 or ((KPNIH21_RS16675 or WP_002885526.1) and unknown gene and (KPNIH21_RS16680 or WP_002885530.1) and KPNIH21_RS27290 and KPNIH21_RS27285 and (KPNIH21_RS05660 or WP_004152023.1)) or ((KPNIH21_RS27300 or KPNIH21_RS16685) and (KPNIH21_RS01305 or WP_002894951.1 or KPNIH21_RS16690 or KPNIH21_RS27295))

17. succinyl-CoA synthetase (ADP-forming), EC 6.2.1.5
   ATP + CoA + Succinate <=> ADP + phosphate + Succinyl-CoA  (cytoplasm)
   Genes: KPNIH21_RS27315 and KPNIH21_RS27320

18. succinyl-CoA:enzyme N6-(dihydrolipoyl)lysine S-succinyltransferase, irreversible
   dihydrolipoamide + Succinyl-CoA => S-Succinyldihydrolipoamide + CoA  (cytoplasm)
   Genes: KPNIH21_RS27310

19. fumarate reductase, EC 1.3.99.1
   Fumarate + Ubiquinol-8 => Ubiquinone-8 + Succinate  (cytoplasm)

20. Fumarase, EC 4.2.1.2
   Fumarate + H2O <=> L-malate  (cytoplasm)
   Genes: KPNIH21_RS20105 or KPNIH21_RS00745 or KPNIH21_RS20110 or WP_004152246.1 or WP_002903313.1

21. (S)-Malate:FAD oxidoreductase, irreversible
   FAD + L-malate => FADH2 + Oxaloacetate  (cytoplasm)
   Genes: WP_002912994.1 or WP_004152242.1 or KPNIH21_RS26000 or KPNIH21_RS05630

22. Malate dehydrogenase (ubiquinone 8 as acceptor), EC 1.1.5.4
   L-malate + Ubiquinone-8 => Oxaloacetate + Ubiquinol-8  (cytoplasm)
   Genes: KPNIH21_RS05630 or KPNIH21_RS26000 or WP_004152242.1 or WP_002912994.1

23. malic enzyme (NAD), EC 1.1.1.38
   L-malate + NAD+ => CO2 + NADH + Pyruvate  (cytoplasm)
   Genes: KPNIH21_RS25265 or WP_002906125.1

24. Citrate Lyase, EC 4.1.3.6
   Citrate => Acetate + Oxaloacetate  (cytoplasm)
   Genes: KPNIH21_RS17920 or KPNIH21_RS17925 or KPNIH21_RS17915

25. succinate dehyrdogenase, EC 1.3.99.1
   FADH2 + Ubiquinone-8 <=> FAD + Ubiquinol-8  (cytoplasm)
   Genes: ((KPNIH21_RS27295 or KPNIH21_RS16690 or WP_002894951.1 or KPNIH21_RS01305) and (KPNIH21_RS27300 or KPNIH21_RS16685)) or KPNIH21_RS27285 or KPNIH21_RS27290

Genes: KPNIH21_RS27305, KPNIH21_RS09695, KPNIH21_RS10135, KPNIH21_RS17920, KPNIH21_RS17925, KPNIH21_RS17915, KPNIH21_RS27295, KPNIH21_RS16690, WP_002894951.1, KPNIH21_RS01305, KPNIH21_RS16675, WP_002885526.1, KPNIH21_RS27290, WP_002885530.1, KPNIH21_RS16680, KPNIH21_RS27285, KPNIH21_RS05660, WP_004152023.1, KPNIH21_RS27300, KPNIH21_RS16685, KPNIH21_RS20105, KPNIH21_RS00745, KPNIH21_RS20110, WP_004152246.1, WP_002903313.1, WP_002884570.1, KPNIH21_RS16040, WP_029497456.1, WP_002912994.1, WP_004152242.1, KPNIH21_RS26000, KPNIH21_RS05630, KPNIH21_RS15150, WP_002918570.1, KPNIH21_RS24070, KPNIH21_RS25265, WP_002906125.1, KPNIH21_RS08215, WP_002922591.1, KPNIH21_RS27280, KPNIH21_RS13220, KPNIH21_RS20865, WP_002914344.1, KPNIH21_RS09915, WP_002888490.1, KPNIH21_RS22180, KPNIH21_RS11565, KPNIH21_RS27315, KPNIH21_RS27320, KPNIH21_RS27310